AGORA2 Eubacterium rectale ERR1022482: Glyoxylate and dicarboxylate metabolism
Organism: Eubacterium rectale ERR1022482
3 reactions and 7 genes.

1. lacaldehyde reductase (S-propane-1,2-diol forming) (LCARS), EC 1.1.1.77
   proton + (S)-lactaldehyde + Nicotinamide adenine dinucleotide - reduced <=> (S)-propane-1,2-diol + Nicotinamide adenine dinucleotide  (cytosol)
   Genes: ERR1022482.contigs.RAST.CDS.1121

2. Phosphoglycolate Phosphatase (PGLYCP), EC 3.1.3.18
   2-phosphonatoglycolate(3-) + Water => glycolate + hydrogenphosphate  (cytosol)
   Genes: ERR1022482.contigs.RAST.CDS.2578 or ERR1022482.contigs.RAST.CDS.1054

3. L(+)-tartrate dehydratase (TARTD), EC 4.2.1.32
   L-tartrate => Water + Oxaloacetate  (cytosol)
   Genes: (ERR1022482.contigs.RAST.CDS.3680 or ERR1022482.contigs.RAST.CDS.1775) or (ERR1022482.contigs.RAST.CDS.1774 or ERR1022482.contigs.RAST.CDS.3681)

Genes: ERR1022482.contigs.RAST.CDS.1121, ERR1022482.contigs.RAST.CDS.2578, ERR1022482.contigs.RAST.CDS.1054, ERR1022482.contigs.RAST.CDS.3680, ERR1022482.contigs.RAST.CDS.1775, ERR1022482.contigs.RAST.CDS.1774, ERR1022482.contigs.RAST.CDS.3681